One subsystem of bin17.mdl (vicru93/Community-scale-metabolic-modelling-in-AD), a genome-scale metabolic model of an organism or community that the file does not name: 4 reactions and 4 genes.
The model file names no subsystems; reactions are grouped by the subsystem or pathway that their identifiers have in BiGG, VMH, KEGG or MetaCyc, so a group may be only a fragment of its pathway.

reaction | equation | compartment | EC | gene rule | PMID
3-Hydroxy-L-kynurenine hydrolase | H2O + 3-Hydroxy-L-kynurenine → L-Alanine + H+ + 3-Hydroxyanthranilate | cytosol | 3.7.1.3 | bin17.fa_assembly.RAST.CDS.1569 and bin17.fa_assembly.RAST.CDS.1569_mRNA | -
L-Kynurenine hydrolase | H2O + L-Kynurenine ⇌ L-Alanine + H+ + Anthranilate | cytosol | 3.7.1.3 | bin17.fa_assembly.RAST.CDS.1569 and bin17.fa_assembly.RAST.CDS.1569_mRNA | -
L-tryptophan indole-lyase (deaminating; pyruvate-forming) | H2O + L-Tryptophan → NH3 + Pyruvate + indol | cytosol | 4.1.99.1 | bin17.fa_assembly.RAST.CDS.443_mRNA and bin17.fa_assembly.RAST.CDS.443 | -
rxn02989 | 2-Amino-3-carboxymuconate semialdehyde → H2O + Quinolinate | cytosol | - | - | -

Genes: bin17.fa_assembly.RAST.CDS.1569, bin17.fa_assembly.RAST.CDS.1569_mRNA, bin17.fa_assembly.RAST.CDS.443_mRNA, bin17.fa_assembly.RAST.CDS.443

Subsystem: Tryptophan metabolism